VcorneaeATCC50505 (maureencarey/paradigm), a genome-scale metabolic model of an organism or community that the file does not name: subsystems with one or two reactions
The model file names no subsystems; reactions are grouped by the subsystem or pathway that their identifiers have in BiGG, VMH, KEGG or MetaCyc, so a group may be only a fragment of its pathway.

Methylglyoxal Metabolism
- H+ + Methylglyoxal + NADPH → L-Lactaldehyde + NADP+ in the cytosol. L-Lactaldehyde:NADP+ 1-oxidoreductase (EC 1.2.1.49, 1.1.1.283), encoded by VICG_00571-t26_1-p1.
- H+ + Methylglyoxal + NADPH → Acetol cytosol + NADP+ in the cytosol. Aldose reductase (methylglyoxal) (EC 1.1.1.-), encoded by VICG_00571-t26_1-p1.

Biomass and maintenance functions
- ATP + H2O → ADP + H+ + Phosphate in the cytosol. Nucleoside-triphosphatase (ATP) (EC 3.6.4.11, 3.6.3.27, 3.6.4.2, 3.6.3.15, 3.6.4.4, 3.6.3.12, 3.6.3.20, 3.6.4.9, 3.6.3.25, 3.6.3.28, 3.6.3.22, 3.6.3.5, 3.6.3.37, 3.6.3.50, 3.6.3.51, 3.6.3.6, 3.6.3.7, 3.6.4.12, 3.6.3.46, 3.6.4.3, 3.6.4.6, 3.6.3.1, 3.6.3.9, 3.6.3.19, 3.6.3.39, 3.6.3.54, 3.6.4.10, 3.6.1.3, 3.6.4.8, 3.6.3.38, 3.6.3.26, 3.6.3.3, 3.6.3.2, 3.6.3.23, 3.6.3.21, 3.6.3.29, 3.6.3.42, 3.6.3.17, 3.6.3.40, 3.6.3.32, 3.6.3.43, 3.6.3.47, 3.6.3.30, 3.6.3.31, 3.6.3.44, 3.6.3.4, 3.6.1.8, 3.6.3.48, 3.6.3.53, 3.6.4.1, 3.6.3.8, 3.6.4.5, 3.6.3.18, 3.6.3.24, 3.6.1.5, 3.6.3.36, 3.6.3.14, 3.6.3.34, 3.6.3.41, 3.6.3.35, 3.6.4.7, 3.6.3.33, 3.6.3.52, 3.6.4.13, 3.6.3.10, 3.6.3.11, 3.6.3.16, 3.6.1.15, 3.6.3.49), encoded by VICG_00227-t26_1-p1 or VICG_00228-t26_1-p1 or VICG_00318-t26_1-p1 or VICG_01864-t26_1-p1.
- ATP + H2O → ADP + H+ + Phosphate in the cytosol. ATP maintenance requirement (EC 3.6.4.11, 3.6.3.27, 3.6.4.2, 3.6.3.15, 3.6.4.4, 3.6.3.12, 3.6.3.20, 3.6.4.9, 3.6.3.25, 3.6.3.28, 3.6.3.22, 3.6.3.5, 3.6.3.37, 3.6.3.50, 3.6.3.51, 3.6.3.6, 3.6.3.7, 3.6.4.12, 3.6.3.46, 3.6.4.3, 3.6.4.6, 3.6.3.1, 3.6.3.9, 3.6.3.19, 3.6.3.39, 3.6.3.54, 3.6.4.10, 3.6.1.3, 3.6.4.8, 3.6.3.38, 3.6.3.26, 3.6.3.3, 3.6.3.2, 3.6.3.23, 3.6.3.21, 3.6.3.29, 3.6.3.42, 3.6.3.17, 3.6.3.40, 3.6.3.32, 3.6.3.43, 3.6.3.47, 3.6.3.30, 3.6.3.31, 3.6.3.44, 3.6.3.4, 3.6.1.8, 3.6.3.48, 3.6.3.53, 3.6.4.1, 3.6.3.8, 3.6.4.5, 3.6.3.18, 3.6.3.24, 3.6.1.5, 3.6.3.36, 3.6.3.14, 3.6.3.34, 3.6.3.41, 3.6.3.35, 3.6.4.7, 3.6.3.33, 3.6.3.52, 3.6.4.13, 3.6.3.10, 3.6.3.11, 3.6.3.16, 3.6.1.15, 3.6.3.49), no gene assigned.

Folate Metabolism
- H2O + 5,10-Methenyltetrahydrofolate → 5-Formyltetrahydrofolate + H+ in the cytosol. Tetrahydrofolate aminomethyltransferase (EC 2.1.2.10), encoded by VICG_01066-t26_1-p1.

Aminosugars metabolism
- Acetyl-CoA + D-Glucosamine 6-phosphate → N-Acetyl-D-glucosamine 6-phosphate + CoA + H+ in the cytosol. N acetylglucosamine 6 phosphate synthase (EC 2.3.1.4), encoded by VICG_00208-t26_1-p1.
- N-Acetyl-D-glucosamine 6-phosphate → N-Acetyl-D-glucosamine 1-phosphate in the cytosol. Phosphoacetylglucosamine mutase (EC 5.4.2.3), encoded by VICG_01223-t26_1-p1.

Glutamate metabolism
- N-Acetyl-D-glucosamine 1-phosphate + H+ + UTP → Diphosphate + UDP-N-acetyl-D-galactosamine in the cytosol. UDP N acetylglucosamine diphosphorylase (EC 2.7.7.23), encoded by VICG_01340-t26_1-p1.
- UDP-N-acetyl-D-galactosamine → Chitin monomer + H+ + UDP in the cytosol. Chitin synthase, encoded by VICG_01126-t26_1-p1.

iron metabolism
- Iron [extracellular space] → Iron [periplasm]. Iron transporter, encoded by VICG_02023-t26_1-p1.

Gluconeogenesis
- H+ + Lipoamide + Pyruvate → S-Acetyldihydrolipoamide + CO2 in the cytosol. Pyruvate dehydrogenase (lipoamide) (EC 1.2.4.1), encoded by VICG_00791-t26_1-p1.

Glycerolipid Synthesis
- CTP + H+ + Phosphatidic acid Hp specific → CDP-Diacylglycerol Hp specific + Diphosphate in the cytosol. DASYN HP (EC 2.7.7.41), encoded by VICG_00593-t26_1-p1.

ATP-driven transport
- L-Arginine [extracellular space] + ATP [cytosol] + H2O [cytosol] → ADP [cytosol] + L-Arginine [cytosol] + H+ [cytosol] + Phosphate [cytosol]. L-arginine transport via ABC system (EC 3.6.3.21), encoded by VICG_01163-t26_1-p1.

Nitrogen metabolism
- H+ + NADH + Nitrate → H2O + NAD+ + Nitrite in the cytosol. Nitrate reductase (NADH) (EC 1.7.1.1, 1.7.1.2), encoded by VICG_02041-t26_1-p1.

Pyruvate metabolism
- ATP [cytosol] + H2O [cytosol] + Sodium [cytosol] → ADP [cytosol] + H+ [cytosol] + Sodium [extracellular space] + Phosphate [cytosol]. Sodium transport out via ABC system (EC 3.6.3.7, 3.6.3.15), encoded by VICG_01491-t26_1-p1.
- Acetate + ATP + CoA → Acetyl-CoA + AMP + Diphosphate in the cytosol. Acetyl-CoA synthetase (EC 6.2.1.1), encoded by VICG_01109-t26_1-p1.

Lipids
- 0.01 1 2 diacyl sn glycerol 3 phosphate + CTP + H+ → 0.01 CDPdiacylglycerol B subtilis + Diphosphate in the cytosol. Phosphatidate cytidylyltransferase, encoded by VICG_00593-t26_1-p1.

Alanine and Aspartate Metabolism
- L-Aspartate + ATP + L-Glutamine + H2O → AMP + L-Asparagine + L-Glutamate + H+ + Diphosphate in the cytosol. Asparagine synthase (glutamine-hydrolysing) (EC 6.3.5.4), encoded by VICG_01147-t26_1-p1.

Glycine and Serine Metabolism
- L-Serine + 5,6,7,8-Tetrahydrofolate → Glycine + H2O + 5,10-Methylenetetrahydrofolate in the cytosol. Glycine hydroxymethyltransferase, reversible (EC 2.1.2.1), encoded by VICG_01066-t26_1-p1.
- Acetyl-CoA + Glycine → L-2-Amino-3-oxobutanoate + CoA in the cytosol. Glycine C-acetyltransferase (EC 2.3.1.29, 2.3.1.37), encoded by VICG_01793-t26_1-p1.

Glutathione metabolism
- 2 Reduced glutathione + Hydrogen peroxide → Oxidized glutathione + 2 H2O in the cytosol. Glutathione peridoxase (EC 1.11.1.9), encoded by (VICG_00699-t26_1-p1 and VICG_00699-t26_1-p1) or VICG_00699-t26_1-p1.
- Reduced glutathione + H2O → Cys Gly + L-Glutamate in the cytosol. Glutathione hydralase (periplasmic) (EC 3.4.19.13), no gene assigned.

ROS Detoxification
- 2 H+ + 2 Superoxide anion → Hydrogen peroxide + O2 in the cytosol. Superoxide dismutase (EC 1.15.1.1), encoded by VICG_01967-t26_1-p1.

Cofactor and Prosthetic Group Metabolism
- Hydrogen peroxide + Reduced thioredoxin → 2 H2O + Oxidized thioredoxin in the cytosol. Hydrogen peroxide reductase (thioredoxin) (EC 1.11.1.16), encoded by VICG_00498-t26_1-p1 or VICG_00699-t26_1-p1.

Lipopolysaccharide Biosynthesis / Recycling
- Undecaprenyl phosphate + Uridine 5''-diphospho-{beta}-4-deoxy-4-formamido-L-arabinose → Undecaprenyl phosphate-4-amino-4-formyl-L-arabinose + UDP in the cytosol. Undecaprenyl phosphate-L-Ara4FN transferase, encoded by VICG_00669-t26_1-p1 or VICG_01702-t26_1-p1.

Pentose and glucuronate interconversions
- L-Arabinose + H+ + NADPH → L Arabinitol + NADP+ in the cytosol. Arabinose reductase (EC 1.1.1.2, 1.1.1.21), encoded by VICG_00571-t26_1-p1.

Riboflavin metabolism
- 2 5 diamino 6 ribitylamino 4 3H pyrimidinone 5 phosphate + H2O + H+ → 5-Amino-6-(5'-phosphoribitylamino)uracil + Ammonium in the cytosol. 2 5 diamino 6 ribitylamino 4 3H  pyrimidinone 5  phosphate deaminase, encoded by VICG_00195-t26_1-p1.

Xylose Metabolism
- H+ + NADPH + D-Xylose → NADP+ + Xylitol in the cytosol. Xylose reductase (EC 1.1.1.21, 1.1.1.307), encoded by VICG_00571-t26_1-p1.

Starch and sucrose metabolism
- H2O + Trehalose → 2 D-Glucose in the extracellular space. Alpha,alpha-trehalase (EC 3.2.1.28), encoded by VICG_02066-t26_1-p1.
- ADPglucose + Glycerol 3-phosphate → ADP + 2-(beta-D-Glucosyl)-sn-glycerol 3-phosphate + H+ in the cytosol. Glucosylglycerol-phosphate synthase (EC 2.4.1.213), encoded by VICG_01107-t26_1-p1.

Glycogen and sucrose metabolism
- D-Fructose 6-phosphate + UDPglucose → H+ + Sucrose 6-phosphate + UDP in the cytosol. Sucrose phosphate synthase (EC 2.4.1.14), encoded by VICG_00584-t26_1-p1.

Lipid & Cell Wall Metabolism
- 2,3-O-phytanyl-sn-glycero-1-phospho-myo-inositol + UDP-N-acetyl-D-glucosamine → N-Acetyl-D-glucosaminyl archaetidylinositol + H+ + UDP in the cytosol. AGAIAGT, encoded by VICG_00584-t26_1-p1.
- CTP + H+ + 0.02 Phosphatidate (Saureus) → 0.02 CDPdiacylglycerol (Saureus) + Diphosphate in the cytosol. CDP-Diacylglycerol synthetase (Saureus), encoded by VICG_00593-t26_1-p1.

Transport, chloroplast
- ATP [cytosol] + H2O [cytosol] + Thiosulfate [cytosol] → ADP [cytosol] + H+ [cytosol] + Phosphate [cytosol] + Thiosulfate [chloroplast]. Thiosulfate porter, chloroplast (EC 3.6.3.25), encoded by VICG_01163-t26_1-p1.

Transport, mitochondria
- ATP [cytosol] + H2O [cytosol] + Thiosulfate [cytosol] → ADP [cytosol] + H+ [cytosol] + Phosphate [cytosol] + Thiosulfate [mitochondrion]. Thiosulfate porter, mitochondria (EC 3.6.3.25), encoded by VICG_01163-t26_1-p1.

Amino sugar and nucleotide sugar metabolism
- Beta-D-Fructose 6-phosphate + L-Glutamine → D-Glucosamine 6-phosphate + L-Glutamate in the cytosol. L-glutamine:D-fructose-6-phosphate isomerase (deaminating) (EC 2.6.1.16), encoded by VICG_00959-t26_1-p1.

Carbohydrates and related molecules
- L-Arabinose + H+ + NADPH → L Arabinitol + NADP+ in the cytosol. Arabinose reductase (EC 1.1.1.2, 1.1.1.21), encoded by VICG_00571-t26_1-p1.

Phosphate and sulfur
- 3 H2O + Hydrogen sulfide + 3 NADP+ → 4 H+ + 3 NADPH + Sulfite in the cytosol. Sulfite reductase  NADPH2 (EC 1.8.1.2), encoded by VICG_01246-t26_1-p1.

Complex Alcohol Metabolism
- 2 methylbutyraldehyde + H+ + NADPH → 2 methyl 1 butanol + NADP+ in the cytosol. Aldehyde dehydrogenase  2 methylbutanol  NADP (EC 1.1.1.2, 1.1.1.21), encoded by VICG_00571-t26_1-p1.

Sterol Metabolism
- Ergosta 5 7 24 28 trienol + H+ + NADH + O2 → Ergosta 5 7 22 24 28 tetraen 3beta ol + 2 H2O + NAD+ in the cytosol. C 22 sterol desaturase  NAD, encoded by VICG_02041-t26_1-p1.
- 2 H+ + Lanosterol + 3 NADH + 3 O2 → 4 4 dimethylcholesta 8 14 24 trienol + Formate + 4 H2O + 3 NAD+ in the cytosol. Cytochrome P450 lanosterol 14 alpha demethylase  NAD, encoded by VICG_02041-t26_1-p1.

Methionine Metabolism
- S-Adenosyl-L-methionine + 2 3 Carboxy 3 aminopropyl L histidine → S-Adenosyl-L-homocysteine + 2 3 Carboxy 3 methylammonio propyl L histidine + H+ in the cytosol. Diphthine synthase (EC 2.1.1.98), encoded by VICG_01949-t26_1-p1.

Other Amino Acid Metabolism
- Glycylpeptide + Tetradecanoyl-CoA (n-C14:0CoA) → CoA + N Tetradecanoylglycylpeptide in the cytosol. Glycylpeptide N tetradecanoyltransferase (EC 2.3.1.97), encoded by VICG_00025-t26_1-p1.
- L-Alanine + Reduced glutathione → Cys Gly + 5 L Glutamyl L alanine in the cytosol. G glutamyltransferase (EC 2.3.2.2), encoded by VICG_00596-t26_1-p1.

Purine metabolism
- ATP + IDP → ADP + ITP in the cytosol. Nucleoside diphosphate kinase  ATPIDP (EC 2.7.4.6), encoded by VICG_00883-t26_1-p1.

Phospholipid Metabolism
- H2O + 0.005 Phosphatidylcholine yeast specific → 0.02 Decanoate (n-C10:0) + 0.06 Dodecanoate (n-C12:0) + 0.5 Sn-Glycero-3-phosphocholine + H+ + 0.27 Hexadecanoate (n-C16:0) + 0.17 Hexadecenoate (n-C16:1) + 0.05 Octadecanoate (n-C18:0) + 0.24 Octadecenoate (n-C18:1) + 0.09 Octadecadienoate n C182 + 0.1 Tetradecanoate (n-C14:0) in the cytosol. Phospholipase B  phosphatidylcholine   yeast specific, encoded by VICG_00951-t26_1-p1.

Sphingolipid metabolism
- H+ + Palmitoyl-CoA (n-C16:0CoA) + L-Serine → 3 Dehydrosphinganine + CO2 + CoA in the cytosol. Serine C palmitoyltransferase (EC 2.3.1.50), encoded by (VICG_01793-t26_1-p1 and VICG_02003-t26_1-p1) or VICG_01793-t26_1-p1.

Pyrimidine metabolism
- ITP + Uridine → H+ + IDP + UMP in the cytosol. Uridine kinase (ITP:Uridine) (EC 2.7.1.48), encoded by VICG_01240-t26_1-p1.

Quinone Biosynthesis
- 4-Hydroxybenzoate + All-trans-Octaprenyl diphosphate (5 repeating units) → 3 Hexaprenyl 4 hydroxybenzoate + Diphosphate in the cytosol. HBZOPT6, encoded by VICG_01485-t26_1-p1.

Glycine, serine and threonine metabolism
- 2-Oxobutanoate + CoA + NAD+ → CO2 + NADH + Propanoyl-CoA in the cytosol. 2-Oxobutanoate dehydrogenase, cytosolic, encoded by VICG_00791-t26_1-p1.

Phenylalanine metabolism
- Hydrogen + O2 + Phenylacetyl-CoA → 1,2-Dihydroxy-1,2-dihydrophenylacetyl-CoA in the cytosol. Phenylacetyl-CoA oxygenase/reductase, encoded by VICG_02041-t26_1-p1.

Nitrite metabolism
- Nitrate + Reduced thioredoxin → H2O + Nitrite + Oxidized thioredoxin in the cytosol. NTRARz, encoded by VICG_00498-t26_1-p1.

One carbon pool by folate
- Folate + H+ + NADPH → 7,8-Dihydrofolate + NADP+ in the cytosol. Folate reductase (EC 1.5.1.3), encoded by VICG_00553-t26_1-p1.
- 7,8-Dihydrofolate + H+ + NADH → NAD+ + 5,6,7,8-Tetrahydrofolate in the cytosol. Dihydrofolate reductase (NAD+) (EC 1.5.1.3), encoded by VICG_00553-t26_1-p1.

Arginine and proline metabolism
- H2O + L-Prolinylglycine → Glycine + L-Proline in the cytosol. Aminopeptidase (pro-gly), encoded by VICG_00957-t26_1-p1 or VICG_01187-t26_1-p1.

Anaplerotic Reactions
- H2O + Diphosphate → H+ + 2 Phosphate in the cytosol. Inorganic diphosphatase (EC 3.6.1.1), encoded by VICG_01562-t26_1-p1.

Fatty Acid Degradation
- ATP + CoA + Tetradecanoate (n-C14:0) → AMP + Diphosphate + Tetradecanoyl-CoA (n-C14:0CoA) in the cytosol. Fatty acid  CoA ligase  tetradecanoate, encoded by VICG_00055-t26_1-p1.

Valine, leucine, and isoleucine metabolism
- 3-Methyl-2-oxobutanoate + H+ + Lipoamide → S-(2-Methylpropanoyl)-dihydrolipoamide + CO2 in the cytosol. 3-Methyl-2-oxobutanoate:lipoamide oxidoreductase(decarboxylating and acceptor-2-methylpropanoylating) (EC 1.2.4.4), encoded by VICG_00791-t26_1-p1.

Lipid Metabolism
- (S)-3-Methyl-2-oxopentanoate + H+ + Lipoamide → S-(2-Methylbutanoyl)-dihydrolipoamide + CO2 in the cytosol. 3-Methyl-2-oxopentanoate:lipoamide oxidoreductase(decarboxylating and acceptor-2-methylpropanoylating) (EC 1.2.4.4), encoded by VICG_00791-t26_1-p1.

Translation
- 2 H+ + Alpha-D-Ribose 5-phosphate + Uracil → H2O + Pseudouridine 5 phosphate C9H11N2O9P in the cytosol. Pseudouridylate synthase, encoded by VICG_00195-t26_1-p1.

Central Metabolism
- FAD + Glycerol 3-phosphate → Dihydroxyacetone phosphate + FADH2 in the cytosol. Glycerol-3-phosphate dehydrogenase (FAD) (EC 1.1.99.5, 1.1.5.3), encoded by VICG_00066-t26_1-p1.

N-Glycan biosynthesis
- Dolichol phosphate C15H27O4P + GDP-D-mannose → Dolichyl phosphate D mannose + GDP in the cytosol. Dolichyl-phosphate beta-D-mannosyltransferase, encoded by VICG_01702-t26_1-p1.

Alternate Carbon, Butanediol Metabolism
- R Acetoin + CoA + NAD+ → Acetaldehyde + Acetyl-CoA + H+ + NADH in the cytosol. Acetoin dehydrogenase, encoded by (VICG_00720-t26_1-p1 and VICG_00791-t26_1-p1) or VICG_00504-t26_1-p1.

Amino acids and related molecules
- Reduced glutathione + H2O → Cys Gly + L-Glutamate in the extracellular space. Gamma glutamyltransferase (EC 3.4.19.13), encoded by VICG_00596-t26_1-p1.

Selenoamino acid metabolism
- 6 Reduced ferredoxin + Selenite → 6 Oxidized ferredoxin + 3 H2O + 6 H+ + Selenide in the cytosol. Selenite:ferredoxin oxidoreductase, cytosol (EC 1.8.7.1), no gene assigned.

Redox Metabolism
- 2 H+ [cytosol] + Menaquinol 8 [cytosol] + 0.5 O2 [cytosol] → H2O [cytosol] + 2 H+ [extracellular space] + Menaquinone 8 [cytosol]. CYTBD2, no gene assigned.

Fatty acid synthesis
- ATP + CoA + Decanoate (n-C10:0) → AMP + Decanoyl-CoA (n-C10:0CoA) + Diphosphate in the cytosol. Butyrate Coenzyme A Ligase, no gene assigned.

Pyruvate metabolism;Glyoxylate metabolism
- 2 Reduced ferredoxin → 2 Oxidized ferredoxin + Hydrogen + 2 H+ in the cytosol. (FeFe)-hydrogenase, cytoplasm (EC 1.12.7.2, 1.12.99.-), no gene assigned.

Glycolysis/Gluconeogensis/Butanoate metabolism
- H+ + Pyruvate + Thiamine diphosphate → 2-(alpha-Hydroxyethyl)thiamine diphosphate + CO2 in the cytosol. Acetolactate synthase (step 1), no gene assigned.

Energy Metabolism
- 3 ADP [cytosol] + 10 H+ [extracellular space] + 3 Phosphate [cytosol] → 3 ATP [cytosol] + 3 H2O [cytosol] + 7 H+ [cytosol]. ATP synthase (10 protons for three ATP), no gene assigned.

Galactose metabolism
- Beta D-Galactose → D-Galactose in the cytosol. Aldose 1-epimerase (galactose) (EC 5.1.3.3), no gene assigned.

Phosphoglycerolipid metabolism
- CTP + H+ + 1-(9Z)-octadecenoyl,2-hexadecanoyl-sn-glycerol 3-phosphate → CDP-1-(11Z)-octadecenoyl,2-hexadecanoyl-sn-glycerol + Diphosphate in the cytosol. CDP-diacylglycerol synthase (18:1(9Z)/16:0), no gene assigned.